AGORA2 Streptococcus pneumoniae GA41565: Glutamate metabolism
Organism: Streptococcus pneumoniae GA41565
6 reactions and 5 genes.

1. glutamate racemase, EC 5.1.1.3
   D-Glutamate <=> L-glutamate  (cytosol)
   Genes: 760814.3.1916.peg

2. L-Alanine Transaminase, EC 2.6.1.2
   2-Oxoglutarate + L-alanine <=> L-glutamate + Pyruvate  (cytosol)
   Genes: 760814.3.2037.peg

3. Glutamine Synthetase, EC 6.3.1.2
   ATP + L-glutamate + Ammonium => ADP + L-glutamine + H+ + phosphate  (cytosol)
   Genes: 760814.3.471_18.peg

4. L-Glutamate:NADP+ oxidoreductase (transaminating), EC 1.4.1.13
   2 L-glutamate + NADP+ <=> 2-Oxoglutarate + L-glutamine + H+ + NADPH  (cytosol)
   Genes: unknown gene and CN07_RS10575

5. glutamate dehydrogenase (NADP), EC 1.4.1.4
   L-glutamate + H2O + NADP+ <=> 2-Oxoglutarate + H+ + NADPH + Ammonium  (cytosol)
   Genes: 760814.3.1237_8.peg

6. 1-pyrroline-5-carboxylate dehydrogenase, EC 1.5.1.12
   1-Pyrroline-5-carboxylate + 2 H2O + NAD+ => L-glutamate + H+ + NADH  (cytosol)

Genes: 760814.3.2037.peg, 760814.3.471_18.peg, 760814.3.1237_8.peg, CN07_RS10575, 760814.3.1916.peg